glycogen degradation II in an organism or community that the file does not name
Subsystem of output_orthofinder_from_UTI89 (PaulineGHG/aucomana), a genome-scale metabolic model of an organism or community that the file does not name. It holds 5 reactions and 11 genes.

1. glucokinase (GLUCOKIN-RXN)
   D-glucopyranose + ATP => D-glucopyranose 6-phosphate + ADP + H+  (cytosol)
   Genes: (ECIAI1_1156) or (ECIAI1_3364) or (ECIAI1_1219) or (ECIAI1_1644) or (ECIAI1_2454) or (ECIAI1_1218) or (ECIAI1_0653)

2. phosphoglucomutase (PHOSPHOGLUCMUT-RXN)
   α-D-glucopyranose 1-phosphate <=> D-glucopyranose 6-phosphate  (cytosol)
   Genes: ECIAI1_0667

3. maltodextrin phosphorylase (GLYCOPHOSPHORYL-RXN)
   a glycogen + phosphate => an α-limit dextrin + α-D-glucopyranose 1-phosphate  (cytosol)
   Genes: (ECIAI1_3561) or (ECIAI1_3574)

4. 4-alpha-glucanotransferase (RXN-19947)
   an α-limit dextrin => a debranched α-limit dextrin  (cytosol)
   Genes: ECIAI1_3560

5. maltodextrin phosphorylase (RXN-9025)
   a debranched α-limit dextrin + phosphate => α-D-glucopyranose 1-phosphate  (cytosol)
   Genes: (ECIAI1_3561) or (ECIAI1_3574)

Genes: ECIAI1_1156, ECIAI1_3364, ECIAI1_1219, ECIAI1_1644, ECIAI1_2454, ECIAI1_1218, ECIAI1_0653, ECIAI1_3561, ECIAI1_3574, ECIAI1_0667, ECIAI1_3560